One subsystem of pathway_annotated_M_model (cdalldorf/coralme), a genome-scale metabolic model of an organism or community that the file does not name: 21 reactions and 20 genes.
The model file names no subsystems; reactions are grouped by the subsystem or pathway that their identifiers have in BiGG, VMH, KEGG or MetaCyc, so a group may be only a fragment of its pathway.

reaction | equation | compartment | EC | gene rule | PMID
Adenylosuccinate synthase | L-Aspartate + GTP + IMP -> N6-(1,2-Dicarboxyethyl)-AMP + GDP + 2 H+ + Phosphate | cytosol | 6.3.4.4 | G_PA14_65230 | -
Adenylsuccinate lyase | N6-(1,2-Dicarboxyethyl)-AMP <-> AMP + Fumarate | cytosol | 4.3.2.2 | G_PA14_30110 | -
Adenylosuccinate lyase | (S)-2-[5-Amino-1-(5-phospho-D-ribosyl)imidazole-4-carboxamido]succinate <-> 5-Amino-1-(5-Phospho-D-ribosyl)imidazole-4-carboxamide + Fumarate | cytosol | 4.3.2.2 | G_PA14_30110 | -
Phosphoribosylaminoimidazolecarboxamide formyltransferase | 10-Formyltetrahydrofolate + 5-Amino-1-(5-Phospho-D-ribosyl)imidazole-4-carboxamide <-> 5-Formamido-1-(5-phospho-D-ribosyl)imidazole-4-carboxamide + 5,6,7,8-Tetrahydrofolate | cytosol | 2.1.2.3, 3.5.4.10 | G_PA14_64200 | -
IMP cyclohydrolase | H2O + IMP <-> 5-Formamido-1-(5-phospho-D-ribosyl)imidazole-4-carboxamide | cytosol | 2.1.2.3, 3.5.4.10 | G_PA14_64200 | -
Fumarate dependent DHORD | (S)-Dihydroorotate + Fumarate -> Orotate + Succinate | cytosol | 1.3.98.1, 1.3.5.2 | G_PA14_24640 | -
Orotate phosphoribosyltransferase | Orotidine 5'-phosphate + Diphosphate <-> Orotate + 5-Phospho-alpha-D-ribose 1-diphosphate | cytosol | 2.4.2.10 | G_PA14_70370 | -
Glutamine phosphoribosyldiphosphate amidotransferase | L-Glutamine + H2O + 5-Phospho-alpha-D-ribose 1-diphosphate -> L-Glutamate + Diphosphate + 5-Phospho-beta-D-ribosylamine | cytosol | 2.4.2.14 | G_PA14_23920 | -
Phosphoribosylglycinamide synthase | ATP + Glycine + 5-Phospho-beta-D-ribosylamine <-> ADP + N1-(5-Phospho-D-ribosyl)glycinamide + H+ + Phosphate | cytosol | 6.3.4.13 | G_PA14_64220 | -
Phosphoribosylglycinamide formyltransferase | 10-Formyltetrahydrofolate + N1-(5-Phospho-D-ribosyl)glycinamide -> N2-Formyl-N1-(5-phospho-D-ribosyl)glycinamide + H+ + 5,6,7,8-Tetrahydrofolate | cytosol | 2.1.2.2 | G_PA14_52050 or G_PA14_15890 | -
Phosphoribosylformylglycinamidine synthase | ATP + N2-Formyl-N1-(5-phospho-D-ribosyl)glycinamide + L-Glutamine + H2O -> ADP + 2-(Formamido)-N1-(5-phospho-D-ribosyl)acetamidine + L-Glutamate + H+ + Phosphate | cytosol | 6.3.5.3 | G_PA14_15740 | -
Phosphoribosylaminoimidazole synthase | ATP + 2-(Formamido)-N1-(5-phospho-D-ribosyl)acetamidine -> ADP + 5-amino-1-(5-phospho-D-ribosyl)imidazole + 2 H+ + Phosphate | cytosol | 6.3.3.1 | G_PA14_52040 | -
GAR transformylase-T | ATP + Formate + N1-(5-Phospho-D-ribosyl)glycinamide -> ADP + N2-Formyl-N1-(5-phospho-D-ribosyl)glycinamide + H+ + Phosphate | cytosol | 2.1.2.-, 2.1.2.2 | G_PA14_15890 | -
Aspartate carbamoyltransferase | L-Aspartate + Carbamoyl phosphate -> N-Carbamoyl-L-aspartate + H+ + Phosphate | cytosol | 2.1.3.2 | G_PA14_05260 | -
Dihydroorotase | (S)-Dihydroorotate + H2O <-> N-Carbamoyl-L-aspartate + H+ | cytosol | 3.5.2.3 | G_PA14_05250 or G_PA14_18710 or G_PA14_73070 | -
CTP synthase (glutamine) | ATP + L-Glutamine + H2O + UTP -> ADP + CTP + L-Glutamate + 2 H+ + Phosphate | cytosol | 6.3.4.2 | G_PA14_17290 | -
IMP dehydrogenase | H2O + IMP + Nicotinamide adenine dinucleotide -> H+ + Nicotinamide adenine dinucleotide - reduced + Xanthosine 5'-phosphate | cytosol | 1.1.1.205 | G_PA14_15310 | -
GMP synthase | ATP + L-Glutamine + H2O + Xanthosine 5'-phosphate -> AMP + L-Glutamate + GMP + 2 H+ + Diphosphate | cytosol | 6.3.5.2 | G_PA14_15340 | -
Orotidine-5'-phosphate decarboxylase | H+ + Orotidine 5'-phosphate -> CO2 + UMP | cytosol | 4.1.1.23 | G_PA14_26890 | -
Phosphoribosylaminoimidazolesuccinocarboxamide synthase | 5-amino-1-(5-phospho-D-ribosyl)imidazole-4-carboxylate + L-Aspartate + ATP -> (S)-2-[5-Amino-1-(5-phospho-D-ribosyl)imidazole-4-carboxamido]succinate + ADP + H+ + Phosphate | cytosol | 6.3.2.6 | G_PA14_51240 | -
Dihydoorotic acid dehydrogenase (quinone8) | (S)-Dihydroorotate + Ubiquinone-8 -> Orotate + Ubiquinol-8 | cytosol | 1.3.5.2 | G_PA14_24640 | -

Genes: G_PA14_30110, G_PA14_65230, G_PA14_64200, G_PA14_05260, G_PA14_17290, G_PA14_05250, G_PA14_18710, G_PA14_73070, G_PA14_52050, G_PA14_15890, G_PA14_23920, G_PA14_15340, G_PA14_15310, G_PA14_26890, G_PA14_70370, G_PA14_64220, G_PA14_52040, G_PA14_51240, G_PA14_15740, G_PA14_24640

Subsystem: Purine and Pyrimidine Biosynthesis